Folate metabolism in Acinetobacter baumannii AB405E4
Subsystem of AGORA2 Acinetobacter baumannii AB405E4, a genome-scale metabolic model of Acinetobacter baumannii AB405E4, version 2.01. It holds 24 reactions and 20 genes.

reaction | equation | compartment | EC | gene rule | PMID
4-amino-4-deoxychorismate synthase | chorismate + L-glutamine -> 4-amino-4-deoxychorismate + L-glutamate | cytosol | 2.6.1.85 | 1222033.3.1502_21.peg or 1222033.3.1953_22.peg | -
4-aminobenzoate synthase | 4-amino-4-deoxychorismate -> 4-Aminobenzoate + H+ + Pyruvate | cytosol | 4.1.3.38 | 1222033.3.238.peg | -
dihydropteroate synthase | 2-Amino-4-hydroxy-6-hydroxymethyl-7,8-dihydropteridine + 4-Aminobenzoate -> Dihydropteroate + H2O | cytosol | 2.5.1.15 | B822_RS0109645 | -
dihydrofolate synthase | ATP + Dihydropteroate + L-glutamate -> ADP + 7,8-Dihydrofolate + H+ + phosphate | cytosol | 6.3.2.12 | 1222033.3.2204_11_19.peg | -
dihydrofolate reductase | 7,8-Dihydrofolate + NADP+ <-> Folate + NADPH | cytosol | 1.5.1.3 | B822_RS0100385 | -
Dihydrofolate Reductase | 7,8-Dihydrofolate + H+ + NADPH <-> NADP+ + 5,6,7,8-Tetrahydrofolate | cytosol | 1.5.1.3 | 1222033.3.76_12.peg | -
TetrahydrofolateL-glutamate gamma-ligase (ADP-forming) | ATP + L-glutamate + 5,6,7,8-Tetrahydrofolate -> ADP + H+ + phosphate + Tetrahydrofolyl-[Glu](2) | cytosol | 6.3.2.17 | 1222033.3.2204_11_19.peg | -
dihydropteroate synthase | 2-Amino-4-hydroxy-6-hydroxymethyl-7,8-dihydropteridine diphosphate + 4-Aminobenzoate -> Dihydropteroate + Diphosphate | cytosol | 2.5.1.15 | 1222033.3.1880.peg | -
Folylpolyglutamate Synthetase (10Fthf) | 10-Formyltetrahydrofolate + ATP + 4 L-glutamate -> 10-formyltetrahydrofolate-[Glu](5) + ADP + 3 H2O + H+ + phosphate | cytosol | 6.3.2.17 | B822_RS0111295 and B822_RS0111295 | -
alkaline phosphatase (Dihydroneopterin) | 7,8-dihydroneopterin 3-triphosphate(4-) + 3 H2O -> Dihydroneopterin + 2 H+ + 3 phosphate | cytosol | 3.1.3.1 | B822_RS0100350 | -
dihydroneopterin aldolase | Dihydroneopterin -> 2-Amino-4-hydroxy-6-hydroxymethyl-7,8-dihydropteridine + glycolaldehyde | cytosol | 4.1.2.25 | 1222033.3.319_7.peg | -
2-amino-4-hydroxy-6-hydroxymethyldihydropteridine diphosphokinase | 2-Amino-4-hydroxy-6-hydroxymethyl-7,8-dihydropteridine + ATP -> 2-Amino-4-hydroxy-6-hydroxymethyl-7,8-dihydropteridine diphosphate + AMP + H+ | cytosol | 2.7.6.3 | 1222033.3.1100.peg or 1222033.3.320.peg | -
Meso-diaminopimelate D-dehydrogenase | meso-2,6-Diaminoheptanedioate + H2O + NADP+ <-> H+ + L-2-Amino-6-oxopimelate + NADPH + Ammonium | cytosol | 1.4.1.16 | 1222033.3.1346.peg | -
Dihydroneopterin triphosphate pyrophosphatase | 7,8-dihydroneopterin 3-triphosphate(4-) + H2O -> Dihydroneopterin monophosphate + H+ + Diphosphate | cytosol | 3.6.1.- | - | -
Dihydroneopterin monophosphate dephosphorylase | Dihydroneopterin monophosphate + H2O -> Dihydroneopterin + phosphate | cytosol | 3.6.1.- | - | -
5-Formethyltetrahydrofolate Cyclo-Ligase | 5-formyltetrahydrofolate(2-) + ATP -> ADP + 5,10-Methenyltetrahydrofolate + phosphate | cytosol | 6.3.3.2 | B822_RS0111270 | -
Methenyltetrahydrofolate Cyclohydrolase | H2O + 5,10-Methenyltetrahydrofolate <-> 10-Formyltetrahydrofolate + H+ | cytosol | 3.5.4.9 | B822_RS0109605 and B822_RS0109605 | -
formyltetrahydrofolate deformylase | 10-Formyltetrahydrofolate + H2O -> Formate + H+ + 5,6,7,8-Tetrahydrofolate | cytosol | 3.5.1.10 | B822_RS0100415 | -
Methylenetetrahydrofolate Dehydrogenase (NADP) | 5,10-Methylenetetrahydrofolate + NADP+ <-> 5,10-Methenyltetrahydrofolate + NADPH | cytosol | 1.5.1.5 | B822_RS0109605 and B822_RS0109605 | -
methylenetetrahydrofolate reductase NADPH2 | 5-Methyltetrahydrofolate + NADP+ <-> 2 H+ + 5,10-Methylenetetrahydrofolate + NADPH | cytosol | 1.5.1.20 | B822_RS0107530 or B822_RS0110760 | -
GTP 7, 8-8, 9-Dihydrolase | GTP + H2O -> Formamidopyrimidine nucleoside triphosphate | cytosol | 3.5.4.16 | B822_RS0107690 | -
Formamidopyrimidine Nucleoside Triphosphate 7, 8-8, 9-Dihydrolase | Formamidopyrimidine nucleoside triphosphate + H2O -> 2,5-Diaminopyrimidine nucleoside triphosphate + Formate + H+ | cytosol | 3.5.4.16 | B822_RS0107690 | -
GTP 7, 8-8, 9-Dihydrolase | 2,5-Diaminopyrimidine nucleoside triphosphate -> 2,5-Diamino-6-(5-triphosphoryl-3,4-trihydroxy-2-oxopentyl)- amino-4-oxopyrimidine | cytosol | 3.5.4.16 | B822_RS0107690 | -
2-Amino-4-Hydroxy-6- (Erythro-1, 2, 3-Trihydroxypropyl) Dihydropteridine Triphosphate 7, 8-8, 9-Dihydrolase | 7,8-dihydroneopterin 3-triphosphate(4-) + H2O -> 2,5-Diamino-6-(5-triphosphoryl-3,4-trihydroxy-2-oxopentyl)- amino-4-oxopyrimidine | cytosol | 3.5.4.16 | B822_RS0107690 | -